The Consensus Genome-Scale Metabolic Model of Yeast (hongzhonglu/digital_cell_course): N-glycan biosynthesis
Organism: Saccharomyces cerevisiae S288C
9 reactions and 19 genes.

1. alpha 1,2-mannosyltransferase, EC 2.4.1.-
   beta-D-mannosyldiacetylchitobiosyldiphosphodolichol + GDP-alpha-D-mannose + H+ => alpha-D-mannosyl-beta-D-mannosyldiacetylchitobiosyldiphosphodolichol + GDP  (Golgi)
   Genes: KTR4 or KTR3 or KRE2 or YUR1 or KTR2 or KTR5 or KTR1 or KTR6
   Evidence: PMID 14752117, 21623372, 8631921, 9020857
   Note: model.S(604,171) curated (PR #222)

2. dolichyl-phosphate D-mannosyltransferase, EC 2.4.1.83
   dolichyl phosphate [cytoplasm] + GDP-alpha-D-mannose [cytoplasm] => dolichyl D-mannosyl phosphate [endoplasmic reticulum] + GDP [cytoplasm] + H+ [cytoplasm]
   Genes: DPM1
   Note: model.S(601,318) curated (PR #222)

3. dolichyl-phosphate-mannose--protein mannosyltransferase, EC 2.4.1.109
   dolichyl D-mannosyl phosphate => dolichyl phosphate + mannan  (endoplasmic reticulum)
   Genes: (PMT2 and PMT1) or PMT5 or PMT4 or PMT3
   Note: model.S(602,319) curated (PR #222)

4. Dol-P-Man:Man(7)GlcNAc(2)-PP-Dol alpha-1,6-mannosyltransferase (EC 2.4.1.260) (Asparagine-linked glycosylation protein 12) (Dolichyl-P-Man:Man(7)GlcNAc(2)-PP-dolichyl-alpha-1,6-mannosyltransferase) (Extracellular mutant protein 39) (Mannosyltransferase ALG12)
   dolichyl D-mannosyl phosphate + G10596 <=> dolichyl phosphate + G10597  (endoplasmic reticulum)
   Genes: ALG12
   Note: added after new annotation (PR #142)

5. dolichyl beta-D-glucosyl phosphate:D-Man-alpha-(1->2)-D-Man-alpha-(1->2)-D-Man-alpha-(1->3)-[D-Man-alpha-(1->2)-D-Man-alpha-(1->3)-[D-Man-alpha-(1->2)-D-Man-alpha-(1->6)]-D-Man-alpha-(1->6)]-D-Man-beta-(1->4)-D-GlcNAc-beta-(1->4)-D-GlcNAc-diphosphodolichol alpha-1,3-glucosyltransferase, EC 2.4.1.267
   H+ + Dolichyl beta-D-glucosyl phosphate + G00007 <=> dolichyl phosphate + G10598  (endoplasmic reticulum)
   Genes: ALG6
   Note: added after new annotation (PR #142) | model.S(602,3681) curated (PR #222)

6. dolichyl beta-D-glucosyl phosphate:D-Glc-alpha-(1->3)-D-Man-alpha-(1->2)-D-Man-alpha-(1->2)-D-Man-alpha-(1->3)-[D-Man-alpha-(1->2)-D-Man-alpha-(1->3)-[D-Man-alpha-(1->2)-D-Man-alpha-(1->6)]-D-Man-alpha-(1->6)]-D-Man-beta-(1->4)-D-GlcNAc-beta-(1->4)-D-GlcNAc-diphosphodolichol alpha-1,3-glucosyltransferase, EC 2.4.1.265
   H+ + Dolichyl beta-D-glucosyl phosphate + G10598 <=> dolichyl phosphate + G10599  (endoplasmic reticulum)
   Genes: ALG8
   Note: added after new annotation (PR #142) | model.S(602,3682) curated (PR #222)

7. UDPglucose:dolichyl-phosphate beta-D-glucosyltransferase, EC 2.4.1.117
   dolichyl phosphate + UDP-D-glucose <=> 2 H+ + UDP + Dolichyl beta-D-glucosyl phosphate  (endoplasmic reticulum)
   Genes: ALG5
   Note: added after new annotation (PR #142) | MetaNetX ID curated (PR #220) | model.S(602,3689) curated (PR #222)

8. GDP-mannose:glycolipid 1,2-alpha-D-mannosyltransferase, EC 2.4.1.131
   2 GDP-alpha-D-mannose + G00005 <=> 2 H+ + 2 GDP + G10526  (endoplasmic reticulum)
   Genes: ALG11
   Note: added after new annotation (PR #142)

9. GDP-mannose:glycolipid 1,2-alpha-D-mannosyltransferase, EC 2.4.1.131
   2 GDP-alpha-D-mannose + G10526 <=> 2 H+ + 2 GDP + G00006  (endoplasmic reticulum)
   Genes: ALG11
   Note: added after new annotation (PR #142)

Genes: KTR4, KTR3, KRE2, YUR1, KTR2, KTR5, KTR1, KTR6, DPM1, PMT2, PMT1, PMT5, PMT4, PMT3, ALG11, ALG12, ALG6, ALG8, ALG5